One subsystem of HOP62 (SysBioChalmers/EnzymeConstrained_humanModels), a genome-scale metabolic model of Homo sapiens: 41 reactions and 37 genes.

1. HMR_3955, EC 4.2.1.1
   CO2 + H2O => H+ + HCO3-  (cytosol)
   Genes: CA12 or CA9 or NAE1 or CA13

2. HMR_3984, EC 1.11.1.6
   2 H2O2 => 2 H2O + O2  (peroxisome)
   Genes: CAT or ABTB2
   Evidence: PMID 12054464, 1657986

3. HMR_4201, EC 1.11.1.6, 1.11.1.7
   H2O2 + methanol => formaldehyde + 2 H2O  (cytosol)
   Genes: PRDX6 or CAT or PXDN
   Evidence: PMID 12054464

4. HMR_4202, EC 1.1.1.244
   methanol + NAD+ => formaldehyde + H+ + NADH  (cytosol)
   Genes: PTGR3 or ADH5

5. HMR_5363, EC 3.6.1.25
   H2O + triphosphate => H+ + Pi + PPi  (cytosol)
   Evidence: PMID 11278456

6. HMR_5406, EC 4.2.1.1
   CO2 + H2O <=> carbonate  (cytosol)
   Genes: CA12 or CA9 or NAE1 or CA13
   Evidence: PMID 10938543, 11493685, 12713833, 12747791, 14640555, 17259996, 17504134, 17826101, 7011879, 7672338

7. HMR_7794
   H2O + PPi => H+ + 2 Pi  (nucleus)
   Genes: LHPP or PPA2 or PRUNE1 or PPA1

8. HMR_8617
   H2O + triphosphate => H+ + Pi + PPi  (mitochondria)

9. HMR_8752, EC 1.11.1.7, 1.11.1.8, 1.11.2.2
   H2O2 + methanol => formaldehyde + 2 H2O  (lysosome)
   Genes: PRDX6

10. Thioredoxin (Ubiquinone 10) Reductase (NADPH), EC 1.8.1.9
   H+ + NADPH + ubiquinone => NADP+ + ubiquinol  (cytosol)
   Genes: TXNRD1
   Evidence: PMID 12435734, 8577704, 8999974

11. Thioredoxin (Ubiquinone 10) Reductase (NADH), EC 1.8.1.9
   H+ + NADH + ubiquinone => NAD+ + ubiquinol  (cytosol)
   Genes: TXNRD1
   Evidence: PMID 12435734, 8577704, 8999974

12. Steroyl Coenzyme A, Hydrogen-Donor:Oxygen Oxidoreductase Polyunsaturated Fatty Acid Biosynthesis, EC 1.14.19.1
   2 ferrocytochrome B5 + 2 H+ + O2 + palmitoyl-CoA => 2 ferricytochrome B5 + 2 H2O + palmitoleoyl-CoA  (cytosol)
   Genes: SCD or SCD5
   Evidence: PMID 15907797, 17530838, 18286258

13. Steroyl Coenzyme A, Hydrogen-Donor:Oxygen Oxidoreductase Polyunsaturated Fatty Acid Biosynthesis, EC 1.14.19.1
   2 ferrocytochrome B5 + 2 H+ + O2 + stearoyl-CoA => 2 ferricytochrome B5 + 2 H2O + oleoyl-CoA  (cytosol)
   Genes: SCD or SCD5
   Evidence: PMID 15907797, 17530838, 18286258

14. 3, 4-Dihydroxymandelaldehyde:NAD+ Oxidoreductase Tyrosine Metabolism, EC 1.2.1.5
   H2O + NAD+ + 3,4-dihydroxymandelaldehyde <=> 2 H+ + NADH + 3,4-dihydroxymandelate  (mitochondria)
   Genes: ALDH3B1 or ALDH3A1 or ALDH1A3
   Evidence: PMID 10424772, 11958479, 3466164

15. 3, 4-Dihydroxymandelaldehyde:NADP+ Oxidoreductase Tyrosine Metabolism, EC 1.2.1.5
   H2O + NADP+ + 3,4-dihydroxymandelaldehyde => 2 H+ + NADPH + 3,4-dihydroxymandelate  (mitochondria)
   Genes: ALDH3B1 or ALDH3A1 or ALDH1A3
   Evidence: PMID 11790142, 12604221

16. 3-Methoxy-4-Hydroxyphenylacetaldehyde:NAD+ Oxidoreductase Tyrosine Metabolism, EC 1.2.1.5
   H2O + NAD+ + 3-methoxy-4-hydroxyphenylacetaldehyde <=> 2 H+ + NADH + homovanillate  (mitochondria)
   Genes: ALDH3B1 or ALDH3A1 or ALDH1A3
   Evidence: PMID 17379813, 18621017

17. 3-Methoxy-4-Hydroxyphenylacetaldehyde:NADP+ Oxidoreductase Tyrosine Metabolism, EC 1.2.1.5
   H2O + NADP+ + 3-methoxy-4-hydroxyphenylacetaldehyde => 2 H+ + NADPH + homovanillate  (mitochondria)
   Genes: ALDH3B1 or ALDH3A1 or ALDH1A3
   Evidence: PMID 1898068

18. 3-Methoxy-4-Hydroxyphenylglycolaldehyde:NAD+ Oxidoreductase Tyrosine Metabolism, EC 1.2.1.5
   H2O + NAD+ + 3-methoxy-4-hydroxyphenylglycolaldehyde <=> 2 H+ + NADH + vanillylmandelate  (mitochondria)
   Genes: ALDH3B1 or ALDH3A1 or ALDH1A3
   Evidence: PMID 17379813, 18621017

19. 3-Methoxy-4-Hydroxyphenylglycolaldehyde:NADP+ Oxidoreductase Tyrosine Metabolism, EC 1.2.1.5
   H2O + NADP+ + 3-methoxy-4-hydroxyphenylglycolaldehyde => 2 H+ + NADPH + vanillylmandelate  (mitochondria)
   Genes: ALDH3B1 or ALDH3A1 or ALDH1A3
   Evidence: PMID 17379813, 18621017

20. Uroporphyrinogen I Carboxy-Lyase, EC 4.1.1.37
   4 H+ + uroporphyrinogen I <=> 4 CO2 + coproporphyrinogen I  (extracellular)
   Genes: UROD
   Evidence: PMID 17360334

21. Hydroxysteroid (17-Beta) Dehydrogenase 7, EC 1.1.1.270
   3 H+ + NADP+ + 3-keto-4-methylzymosterol <=> NADPH + 4alpha-methylzymosterol  (endoplasmic reticulum)
   Genes: HSD17B7
   Evidence: PMID 10544267, 12732193, 12829805

22. Sterol O-Acyltransferase, EC 2.3.1.26
   cholesterol + (2E)-hexadecenoyl-CoA => cholesterol-ester-palmn + CoA  (endoplasmic reticulum)
   Genes: SOAT1
   Evidence: PMID 2760547, 7822296, 9242919

23. Glycerol-3-Phosphate 1-O-Acyltransferase, EC 2.3.1.15
   sn-glycerol-3-phosphate + (2E)-hexadecenoyl-CoA => 1-acylglycerol-3P-palmn + CoA  (cytosol)
   Genes: GPAT3 or GPAT4
   Evidence: PMID 12573444, 17170135, 17389595

24. D-Galactosyl-N-Acetyl-D-Galactosaminyl- (N-Acetylneuraminyl)-D- Galactosyl-D-Glucosylceramide Galactohydrolase, EC 3.2.1.23
   H2O + GM1 => galactose + GM2  (extracellular)
   Genes: GLB1
   Evidence: PMID 12133002, 4475632, 5810070

25. Acyl-CoA Oxidase, EC 1.3.3.6
   butyryl-CoA + ubiquinone => crotonyl-CoA + ubiquinol  (mitochondria)
   Genes: ACOX3 or ACOX1
   Evidence: PMID 17603022, 1774065, 3597357, 6240978, 7876265

26. 2',3'-Cyclic-Nucleotide 3'-Phosphodiesterase, EC 3.1.4.37
   H2O + 2,3-cyclic-UMP <=> H+ + 3-UMP  (extracellular)
   Genes: CNP
   Evidence: PMID 12225906

27. Carboxypeptidase A, EC 3.4.17.1
   H2O + kinetensin <=> leucine + kinetensin 1-8  (extracellular)
   Genes: CPA5
   Evidence: PMID 1800960

28. Carboxypeptidase A, EC 3.4.17.1
   H2O + neuromedin N <=> leucine + neuromedin N(1-4)  (extracellular)
   Genes: CPA5
   Evidence: PMID 1309362

29. P-Cresol Sulfate Formation from P-Cresol
   PAPS + P-Cresol => PAP + P-Cresol Sulfate  (cytosol)
   Genes: SULT1A1
   Evidence: PMID 19667173, 22306194

30. HMR_5128
   NH4+ <=> H+ + NH3  (extracellular)

31. Exchange of 5-S-Glutathionyl-L-Dopa
   5-S-glutathionyl-L-dopa [extracellular] <=> 5-S-glutathionyl-L-dopa [boundary]

32. Exchange of 5-S-Cysteinylglycine Dopa
   5-S-Cysteinylglycine Dopa [extracellular] <=> 5-S-Cysteinylglycine Dopa [boundary]

33. Exchange of Galactosyl Glucosyl Ceramide
   Galactosyl Glucosyl Ceramide [extracellular] <=> Galactosyl Glucosyl Ceramide [boundary]

34. Exchange of Gibberellin A1
   GA1 [extracellular] <=> GA1 [boundary]

35. Exchange of Ganglioside Gm1
   Ganglioside Gm1 [extracellular] <=> Ganglioside Gm1 [boundary]

36. Exchange of Gm1B
   GM1b [extracellular] <=> GM1b [boundary]

37. Exchange of Gd1B
   GD1b [extracellular] <=> GD1b [boundary]

38. Exchange of Gt1B
   GT1b [extracellular] <=> GT1b [boundary]

39. 2-Deoxyuridine 5-Diphosphate:Oxidized-Thioredoxin 2-Oxidoreductase, EC 1.17.4.1
   dADP + H2O + oxidized thioredoxin => ADP + thioredoxin  (mitochondria)
   Genes: (RRM2B and TXN2 and RRM1 and RRM2) or (RRM2B and TXN and RRM1 and RRM2)
   Evidence: PMID 5553404, 5671058

40. NADPH:Oxidized-Thioredoxin Oxidoreductase, EC 1.8.1.9
   NADP+ + thioredoxin => H+ + NADPH + oxidized thioredoxin  (mitochondria)
   Genes: TXNRD2 or TXNRD1
   Evidence: PMID 5553404, 5671058

41. 2-Deoxyuridine 5-Diphosphate:Oxidized-Thioredoxin 2-Oxidoreductase, EC 1.17.4.1
   dGDP + H2O + oxidized thioredoxin => GDP + thioredoxin  (mitochondria)
   Genes: (RRM2B and TXN2 and RRM1 and RRM2) or (RRM2B and TXN and RRM1 and RRM2)
   Evidence: PMID 5553404, 5671058

Subsystem: Miscellaneous